One subsystem of Path2Models BMID000000142305, a genome-scale metabolic model of [Eubacterium] cylindroides T2-87: 7 reactions and 4 genes.
The model assigns no subsystems; reactions are grouped by the KEGG pathway of their KEGG reaction, so a group may be only a fragment of its pathway. Arrows are two-way because the pipeline did not curate directions.

1. ATP:thiamine-diphosphate phosphotransferase, EC 2.7.4.15, 2.7.6.2
   Thiamin triphosphate + ADP <=> ATP + Thiamine diphosphate  (intracellular)
   Genes: EC1_02380

2. Thiamin diphosphate phosphohydrolase, EC 3.6.1.15
   H2O + Thiamine diphosphate <=> H(+) + thiamine(1+) monophosphate(2-) + phosphate  (intracellular)
   Genes: EC1_03700

3. ATP:thiamin-phosphate phosphotransferase, EC 2.7.4.16
   ATP + thiamine(1+) monophosphate(2-) <=> ADP + Thiamine diphosphate  (intracellular)
   Genes: EC1_03700

4. ATP:thiamine diphosphotransferase, EC 2.7.6.2
   H(+) + AMP + Thiamine diphosphate <=> ATP + Thiamine  (intracellular)
   Genes: EC1_02380

5. Thiamin-triphosphate phosphohydrolase, EC 3.6.1.28
   Thiamin triphosphate + H2O <=> H(+) + Thiamine diphosphate + phosphate  (intracellular)
   Genes: EC1_02380

6. L-cysteine:[ThiI] sulfurtransferase, EC 2.8.1.7
   L-cysteine zwitterion + [Enzyme]-cysteine <=> L-alanine zwitterion + [Enzyme]-S-sulfanylcysteine  (intracellular)
   Genes: EC1_14660

7. R07461
   [Enzyme]-S-sulfanylcysteine + C15813 <=> C15814  (intracellular)
   Genes: EC1_14650

Genes: EC1_02380, EC1_03700, EC1_14650, EC1_14660

Subsystem: Thiamine metabolism